SRR9219867.asm1 (Gibbons-Lab/2021_microbiome_course_data): Lysine degradation
Organism: an organism or community that the file does not name
3 reactions and 4 genes.
The model file names no subsystems; reactions are grouped by the subsystem or pathway that their identifiers have in BiGG, VMH, KEGG or MetaCyc, so a group may be only a fragment of its pathway.

1. BUTCT2
   Acetoacetate + Butanoyl-CoA => Acetoacetyl-CoA + Butyrate (n-C4:0)  (cytosol)
   Genes: k141_91_31 and k141_91_32

2. GCDH
   Glutaryl-CoA mitochondria <=> Crotonoyl-CoA + CO2 + H+  (cytosol)
   Genes: k141_233_80

3. OGDE1
   2 Oxoadipate + Lipoamide + H+ => S-Glutaryldihydrolipoamide + CO2  (cytosol)
   Genes: k141_203_161

Genes: k141_91_31, k141_91_32, k141_233_80, k141_203_161